RNA degradation in Rhodotorula toruloides NP11
Subsystem of Rhodosporidium toruloides-GEM_v1.3.0 (ranaabarghout/kinGEMs), a genome-scale metabolic model of Rhodotorula toruloides NP11. It holds 3 reactions and 2 genes.
The model file names no subsystems; reactions are grouped by the subsystem or pathway that their identifiers have in BiGG, VMH, KEGG or MetaCyc, so a group may be only a fragment of its pathway.

1. enolase (r_0366), EC 4.2.1.11
   2-phospho-D-glyceric acid => H2O + phosphoenolpyruvate  (cytoplasm)
   Genes: RHTO_00323
   Note: Included by getModelFromHomology

2. phosphofructokinase (r_0886), EC 2.7.1.11
   ATP + D-fructose 6-phosphate => ADP + D-fructose 1,6-bisphosphate + H+  (cytoplasm)
   Genes: RHTO_00494
   Note: Included by getModelFromHomology

3. phosphofructokinase (s7p) (r_0887), EC 2.7.1.11
   ATP + sedoheptulose 7-phosphate => ADP + H+ + sedoheptulose 1,7-bisphosphate  (cytoplasm)
   Genes: RHTO_00494
   Note: Included by getModelFromHomology